Phenylobacterium-zucineum (paromita98/RECONSTRUCTION-OF-GENOME-SCALE-METABOLIC-MODEL): glycine betaine degradation III
Organism: Phenylobacterium zucineum
5 reactions and 1 gene.

1. L-serine ammonia-lyase, EC 4.3.1.17, 4.2.1.13
   L-Serine -> Pyruvate + NH3  (cytosol)

2. L-Serine hydro-lyase (deaminating), EC 4.3.1.17, 4.2.1.13
   L-Serine <-> H2O + Dehydroalanine  (cytosol)

3. 2-Aminoacrylate aminohydrolase, EC 4.3.1.17, 4.2.1.13
   H2O + Dehydroalanine -> Pyruvate + NH3  (cytosol)

4. 5,10-Methylenetetrahydrofolate:glycine hydroxymethyltransferase, EC 2.1.2.1
   H2O + Glycine + 5-10-Methylenetetrahydrofolate <-> L-Serine + Tetrahydrofolate  (cytosol)
   Genes: NC_011144_1_1880385_1879099

5. 5,10-methylenetetrahydromethanopterin:glycine hydroxymethyltransferase, EC 2.1.2.1
   L-Serine + H4MPT -> H2O + Glycine + 5,10-Methylenetetrahydromethanopterin  (cytosol)
   Genes: NC_011144_1_1880385_1879099 Closed in the default model.